One subsystem of CL_bin_8_pep (JianfengLiu1/Biohydrogen_GEMs_iMeta), a genome-scale metabolic model of an organism or community that the file does not name: 9 reactions and 9 genes.
The model file names no subsystems; reactions are grouped by the subsystem or pathway that their identifiers have in BiGG, VMH, KEGG or MetaCyc, so a group may be only a fragment of its pathway.

- L-Arginine [extracellular space] + ATP [cytosol] + H2O [cytosol] → ADP [cytosol] + L-Arginine [cytosol] + H+ [cytosol] + Phosphate [cytosol]. L-arginine transport via ABC system (EC 3.6.3.21), encoded by CL_bin_8_GM000595 or CL_bin_8_GM000787 or CL_bin_8_GM001482 or (CL_bin_8_GM000595 and CL_bin_8_GM000677).
- L-Asparagine [extracellular space] + ATP [cytosol] + H2O [cytosol] → ADP [cytosol] + L-Asparagine [cytosol] + H+ [cytosol] + Phosphate [cytosol]. L-asparagine transport via ABC system, encoded by CL_bin_8_GM000787 or CL_bin_8_GM001482.
- ATP [cytosol] + Glycine [extracellular space] + H2O [cytosol] → ADP [cytosol] + Glycine [cytosol] + H+ [cytosol] + Phosphate [cytosol]. Glycine transport via ABC system, encoded by CL_bin_8_GM000787 or CL_bin_8_GM001482.
- ATP [cytosol] + H2O [cytosol] + L-Lysine [extracellular space] → ADP [cytosol] + H+ [cytosol] + L-Lysine [cytosol] + Phosphate [cytosol]. L-lysine transport via ABC system (EC 3.6.3.21), encoded by CL_bin_8_GM000787 or CL_bin_8_GM001482.
- ATP [cytosol] + H2O [cytosol] + L-Phenylalanine [extracellular space] → ADP [cytosol] + H+ [cytosol] + L-Phenylalanine [cytosol] + Phosphate [cytosol]. PHEabc, encoded by CL_bin_8_GM000787 or CL_bin_8_GM001482.
- ATP [cytosol] + H2O [cytosol] + L-Serine [extracellular space] → ADP [cytosol] + H+ [cytosol] + Phosphate [cytosol] + L-Serine [cytosol]. L-serine transport via ABC system, encoded by CL_bin_8_GM000787 or CL_bin_8_GM001482.
- ATP [cytosol] + H2O [cytosol] + L-Threonine [extracellular space] → ADP [cytosol] + H+ [cytosol] + Phosphate [cytosol] + L-Threonine [cytosol]. L-threonine transport via ABC system, encoded by CL_bin_8_GM000787 or CL_bin_8_GM001482 or (CL_bin_8_GM001063 and CL_bin_8_GM001064 and CL_bin_8_GM001065 and CL_bin_8_GM001066 and CL_bin_8_GM001067).
- ATP [cytosol] + H2O [cytosol] + L-Tryptophan [extracellular space] → ADP [cytosol] + H+ [cytosol] + Phosphate [cytosol] + L-Tryptophan [cytosol]. TRPabc, encoded by CL_bin_8_GM000787 or CL_bin_8_GM001482.
- ATP [cytosol] + H2O [cytosol] + L-Tyrosine [extracellular space] → ADP [cytosol] + H+ [cytosol] + Phosphate [cytosol] + L-Tyrosine [cytosol]. TYRabc, encoded by CL_bin_8_GM000787 or CL_bin_8_GM001482.

Subsystem: ATP-driven transport